Generic genome-scale metabolic model of Homo sapiens (QuantitativeBiology/ai-hackathon-humangem): Propanoate metabolism
Organism: Homo sapiens
25 reactions and 31 genes.

1. 3-Hydroxypropionate Dehydrogenase, EC 1.1.1.59
   hydracrylate + NAD+ <=> 3-oxopropanoate + H+ + NADH  (cytosol)
   Evidence: PMID 4507604

2. Propanoate:CoA ligase (AMP-forming), EC 6.2.1.17, 6.2.1.1, 3.1.2.2
   ATP + CoA + propanoate => AMP + PPi + propanoyl-CoA  (cytosol)
   Genes: ACSS3 or ACSS2 or ACSS1
   Evidence: PMID 11013297, 11013297, 10843999, 11150295, 1924964, 2009071, 7341659

3. Propionyladenylate:CoA propionyltransferase, EC 6.2.1.17, 6.2.1.1
   AMP + H+ + propanoyl-CoA <=> CoA + propinol adenylate  (cytosol)
   Genes: ACSS3 or ACSS2 or ACSS1
   Evidence: PMID 10843999, 1924964, 2009071, 2884217, 7341659

4. OAA to 2-methylcitrate conversion
   H2O + OAA + propanoyl-CoA => 2-methylcitrate + CoA + H+  (cytosol)

5. Propanoate:CoA ligase (AMP-forming), EC 6.2.1.17
   ATP + CoA + propanoate => AMP + PPi + propanoyl-CoA  (mitochondria)
   Genes: ACSS3 or ACSS2 or ACSS1
   Evidence: PMID 10843999, 11150295, 1924964, 2009071, 7341659

6. medium-chain acyl-CoA dehydrogenase (propanoyl-CoA), EC 1.3.8.7, 1.3.8.8, 1.3.8.9
   FAD + propanoyl-CoA => acrylyl-CoA + FADH2  (mitochondria)
   Genes: ACADS or ACADSB
   Evidence: PMID 10502673, 3597357, 4062874

7. Formation of 2-Methyl-3-Oxo-Valeryl Coa, EC 2.3.1.9
   2 propanoyl-CoA <=> CoA + 2-methyl-3-oxo-valeryl-CoA  (mitochondria)
   Genes: ACAT1

8. Formation of 2-Methyl-3-Oxo-Valerate
   H2O + 2-methyl-3-oxo-valeryl-CoA => CoA + H+ + 2-Methyl-3-Oxo-Valerate  (mitochondria)

9. malonyl-CoA carboxy-lyase (acetyl-CoA-forming), EC 4.1.1.9
   H+ + malonyl-CoA => acetyl-CoA + CO2  (cytosol)
   Genes: MLYCD
   Evidence: PMID 101148, 10455107, 15003260, 4180063, 4731972, 5578610, 9869665

10. malonyl-CoA carboxy-lyase (acetyl-CoA-forming), EC 4.1.1.9
   H+ + malonyl-CoA => acetyl-CoA + CO2  (mitochondria)
   Genes: MLYCD
   Evidence: PMID 101148, 10455107, 15003260, 4180063, 4731972, 5578610, 9869665

11. malonyl-CoA carboxy-lyase (acetyl-CoA-forming), EC 4.1.1.9
   H+ + malonyl-CoA => acetyl-CoA + CO2  (peroxisome)
   Genes: MLYCD
   Evidence: PMID 101148, 10455107, 15003260, 4180063, 4731972, 5578610, 9869665

12. ATP:propanoate adenylyltransferase, EC 6.2.1.1, 6.2.1.17
   ATP + H+ + propanoate => PPi + propinol adenylate  (cytosol)
   Genes: ACSS3 or ACSS2 or ACSS1
   Evidence: PMID 10843999, 1924964, 2009071, 2884217, 7341659

13. ATP:propanoate adenylyltransferase, EC 6.2.1.1, 6.2.1.17
   ATP + H+ + propanoate => PPi + propinol adenylate  (mitochondria)
   Genes: ACSS3 or ACSS2 or ACSS1
   Evidence: PMID 10843999, 1924964, 2009071, 2884217, 7341659

14. Acetoacetate carboxy-lyase (acetone-forming)
   acetoacetate + H+ => acetone + CO2  (mitochondria)
   Evidence: PMID 4076528, 4624981, 963888, 12726989
   Note: Acetoacetate decarboxylates non-enzymatically; no mammalian acetoacetate decarboxylase gene is known (PMID:12726989). A weak activity attributed to serum albumin was reported (PMID:4624981, PMID:963888).

15. 3-hydroxyisobutyryl-CoA hydrolase (3-hydroxypropionyl-CoA), EC 3.1.2.4
   3-hydroxypropionyl-CoA + H2O => CoA + H+ + hydracrylate  (mitochondria)
   Genes: HIBCH
   Evidence: PMID 10989434, 8188708, 8824301

16. 3-hydroxypropanoate:NAD+ oxidoreductase, EC 1.1.1.59
   hydracrylate + NAD+ => 3-oxopropanoate + H+ + NADH  (mitochondria)
   Evidence: PMID 13672942

17. 3-Oxopropanoate:NAD+ oxidoreductase (decarboxylating, CoA-acetylating), EC 1.2.1.18, 1.2.1.27
   3-oxopropanoate + CoA + NAD+ => acetyl-CoA + CO2 + NADH  (mitochondria)
   Genes: ALDH6A1
   Evidence: PMID 10989432, 1527093, 2768248, 4285894

18. 3-oxopropionyl-CoA:NAD+ oxidoreductase
   2 H+ + malonyl-CoA + NADPH <=> H2O + NADP+ + 3-oxopropionyl-CoA  (mitochondria)

19. 3-hydroxypropionyl-CoA:NADP+ oxidoreductase, EC 1.1.1.-
   3-hydroxypropionyl-CoA + NADP+ <=> H+ + NADPH + 3-oxopropionyl-CoA  (mitochondria)
   Genes: DHRS2 or HTATIP2 or MDH1B or RDH12 or CBR4 or CTBP1 or BDH2 or HSD11B1L or SDR9C7 or SDR42E2 or SDR42E1 or WWOX or ADH5 or AKR1B10 or HSD17B11 or AKR1C4 or HSD17B8 or AKR1B15 or RDH14

20. acetate-CoA ligase (adp-forming), EC 6.2.1.13
   ATP + CoA + propanoate => ADP + Pi + propanoyl-CoA  (cytosol)
   Genes: ACSS2
   Evidence: PMID 10843999

21. 2-Methylisocitrate Dehydratase, EC 4.2.1.99
   H2O + (Z)-But-2-Ene-1,2,3-Tricarboxylate <=> (2S,3R)-3-Hydroxybutane-1,2,3-Tricarboxylate  (cytosol)
   Evidence: PMID 7675781, 856801

22. Formation of 2-Methyl-3-Hydroxy-Valerate
   H+ + NADH + 2-Methyl-3-Oxo-Valerate <=> NAD+ + 2-Methyl-3-Hydroxy-Valerate  (cytosol)

23. branched chain keto acid dehydrogenase E1 (2-oxobutyrate), EC 1.2.4.4
   2-oxobutyrate + H+ + thiamin-PP => CO2 + 2-(1-hydroxypropyl)thiamine diphosphate  (mitochondria)
   Genes: BCKDHA and BCKDHB
   Evidence: PMID 2649080, 283398, 3718468, 9381974

24. lipoamide to thiamin-PP conversion, EC 1.2.4.4
   lipoamide + 2-(1-hydroxypropyl)thiamine diphosphate => thiamin-PP + S-propanoyldihydrolipoamide  (mitochondria)
   Genes: BCKDHA and BCKDHB and DBT
   Evidence: PMID 29752936

25. propanoyl-CoA:enzyme N6-(dihydrolipoyl)lysine S-propanoyltransferase, EC 1.2.4.4
   CoA + S-propanoyldihydrolipoamide => dihydrolipoamide + propanoyl-CoA  (mitochondria)
   Genes: DBT
   Evidence: PMID 3718468